Membrane Lipid Metabolism in Limosilactobacillus reuteri
Subsystem of Lreu_LR1 (Lactobacillus_reuteri_MM41A_GEM), a genome-scale metabolic model of Limosilactobacillus reuteri. It holds 25 reactions and 26 genes.
The model file names no subsystems; reactions are grouped by the subsystem or pathway that their identifiers have in BiGG, VMH, KEGG or MetaCyc, so a group may be only a fragment of its pathway.

reaction | equation | compartment | EC | gene rule | PMID
ACACT1r: Acetyl-CoA C-acetyltransferase | 2 Acetyl-CoA <=> Acetoacetyl-CoA + Coenzyme A | cytosol | 2.3.1.9 | b2342_missing or DKZ20_06295 or b3845_missing | -
HACD1: 3-hydroxyacyl-CoA dehydrogenase (acetoacetyl-CoA) | Acetoacetyl-CoA + H+ + Nicotinamide adenine dinucleotide - reduced <=> (S)-3-Hydroxybutanoyl-CoA + Nicotinamide adenine dinucleotide | cytosol | 1.1.1.35 | DKZ20_09650 or b2341_missing | -
ECOAH1: 3-hydroxyacyl-CoA dehydratase (3-hydroxybutanoyl-CoA) | (S)-3-Hydroxybutanoyl-CoA <=> Crotonoyl-CoA + H2O | cytosol | 4.2.1.150, 4.2.1.17, 4.2.1.55 | b2341_missing or DKZ20_09650 | -
ACCOAC: Acetyl-CoA carboxylase | Acetyl-CoA + ATP + Bicarbonate => ADP + H+ + Malonyl CoA + Phosphate | cytosol | 6.4.1.2 | (((DKZ20_09905 and LLMG_RS08940_missing and DKZ20_09910 and DKZ20_09900 and (DKZ20_06725 or LLMG_RS10805_missing)) or (DKZ20_09900 and DKZ20_09905 and b3255_missing and DKZ20_09910)) or ((lp_0592_missing and (lp_0362_missing or lp_0589_missing) and lp_0590_missing and lp_0591_missing and (DKZ20_06725 or lp_0854_missing)) or (DKZ20_09910 and (lp_1676_missing or lp_0362_missing) and DKZ20_09900 and DKZ20_09905 and (DKZ20_06725 or lp_0854_missing)))) or (DKZ20_06725 and DKZ20_09890 and DKZ20_09910 and DKZ20_09905 and DKZ20_09900) | -
MCOATA: Malonyl-CoA:[acyl-carrier-protein] S-malonyltransferase | Acyl carrier protein + Malonyl CoA <=> Coenzyme A + Malonyl acyl carrier protein | cytosol | 2.3.1.-, 2.3.1.0, 2.3.1.39, 2.3.1.85, 2.3.1.86 | DKZ20_09875 | -
KAS14: Beta-ketoacyl-ACP synthase | Acetyl-ACP + H+ + Malonyl acyl carrier protein => Acyl carrier protein + Acetoacetyl acyl carrier protein + CO2 | cytosol | 2.3.1.-, 2.3.1.179, 2.3.1.180, 2.3.1.41, 2.3.1.85, 2.3.1.86 | b2323_missing or DKZ20_09885 | -
ACOATA: Acetyl-CoA ACP transacylase | Acyl carrier protein + Acetyl-CoA <=> Acetyl-ACP + Coenzyme A | cytosol | 2.3.1.-, 2.3.1.179, 2.3.1.180, 2.3.1.38, 2.3.1.41, 2.3.1.85, 2.3.1.86 | b1094_missing and DKZ20_09865 | -
KAS15: Beta-ketoacyl-ACP synthase (2) | Acetyl-CoA + H+ + Malonyl acyl carrier protein => Acetoacetyl acyl carrier protein + CO2 + Coenzyme A | cytosol | 2.3.1.180 | lp_0588_missing or DKZ20_09865 | -
CTECOAI6: 3-cis-2-trans-enoyl-CoA isomerase | Tetradecenoyl-CoA (n-C14:1CoA) <=> Trans-Tetradec-2-enoyl-CoA | cytosol | 5.3.3.8 | DKZ20_09650 | -
ECOAH6: 3-hydroxyacyl-CoA dehydratase (3-hydroxytetradecanoyl-CoA) | (S)-3-Hydroxytetradecanoyl-CoA <=> H2O + Trans-Tetradec-2-enoyl-CoA | cytosol | 4.2.1.17, 4.2.1.74 | b2341_missing or DKZ20_09650 | -
CTECOAI7: 3-cis-2-trans-enoyl-CoA isomerase | Hexadecenoyl-CoA (n-C16:1CoA) <=> Trans-Hexadec-2-enoyl-CoA | cytosol | 5.3.3.8 | DKZ20_09650 | -
ECOAH7: 3-hydroxyacyl-CoA dehydratase (3-hydroxyhexadecanoyl-CoA) | (S)-3-Hydroxyhexadecanoyl-CoA <=> H2O + Trans-Hexadec-2-enoyl-CoA | cytosol | 4.2.1.17, 4.2.1.74 | b2341_missing or DKZ20_09650 | -
CTECOAI8: 3-cis-2-trans-enoyl-CoA isomerase | Octadecenoyl-CoA (n-C18:1CoA) <=> Trans-Octadec-2-enoyl-CoA | cytosol | 5.3.3.8 | DKZ20_09650 | -
ECOAH8: 3-hydroxyacyl-CoA dehydratase (3-hydroxyoctadecanoyl-CoA) | (S)-3-Hydroxyoctadecanoyl-CoA <=> H2O + Trans-Octadec-2-enoyl-CoA | cytosol | 4.2.1.134, 4.2.1.17 | b2341_missing or DKZ20_09650 | -
HACD2: 3-hydroxyacyl-CoA dehydrogenase (3-oxohexanoyl-CoA) | 3-Oxohexanoyl-CoA + H+ + Nicotinamide adenine dinucleotide - reduced <=> (S)-3-Hydroxyhexanoyl-CoA + Nicotinamide adenine dinucleotide | cytosol | 1.1.1.211, 1.1.1.35 | DKZ20_09650 or b2341_missing | -
ECOAH2: 3-hydroxyacyl-CoA dehydratase (3-hydroxyhexanoyl-CoA) | (S)-3-Hydroxyhexanoyl-CoA <=> H2O + Trans-Hex-2-enoyl-CoA | cytosol | 4.2.1.17, 4.2.1.74 | b2341_missing or DKZ20_09650 | -
HACD3: 3-hydroxyacyl-CoA dehydrogenase (3-oxooctanoyl-CoA) | 3-Oxooctanoyl-CoA + H+ + Nicotinamide adenine dinucleotide - reduced <=> (S)-3-Hydroxyoctanoyl-CoA + Nicotinamide adenine dinucleotide | cytosol | 1.1.1.211, 1.1.1.35 | DKZ20_09650 or b2341_missing | -
ECOAH3: 3-hydroxyacyl-CoA dehydratase (3-hydroxyoctanoyl-CoA) | (S)-3-Hydroxyoctanoyl-CoA <=> H2O + Trans-Oct-2-enoyl-CoA | cytosol | 4.2.1.17, 4.2.1.74 | b2341_missing or DKZ20_09650 | -
HACD4: 3-hydroxyacyl-CoA dehydrogenase (3-oxodecanoyl-CoA) | 3-Oxodecanoyl-CoA + H+ + Nicotinamide adenine dinucleotide - reduced <=> (S)-3-Hydroxydecanoyl-CoA + Nicotinamide adenine dinucleotide | cytosol | 1.1.1.211, 1.1.1.35 | DKZ20_09650 or b2341_missing | -
ECOAH4: 3-hydroxyacyl-CoA dehydratase (3-hydroxydecanoyl-CoA) | (S)-3-Hydroxydecanoyl-CoA <=> Trans-Dec-2-enoyl-CoA + H2O | cytosol | 4.2.1.17, 4.2.1.74 | b2341_missing or DKZ20_09650 | -
HACD5: 3-hydroxyacyl-CoA dehydrogenase (3-oxododecanoyl-CoA) | 3-Oxododecanoyl-CoA + H+ + Nicotinamide adenine dinucleotide - reduced <=> (S)-3-Hydroxydodecanoyl-CoA + Nicotinamide adenine dinucleotide | cytosol | 1.1.1.211, 1.1.1.35 | DKZ20_09650 or b2341_missing | -
ECOAH5: 3-hydroxyacyl-CoA dehydratase (3-hydroxydodecanoyl-CoA) | (S)-3-Hydroxydodecanoyl-CoA <=> Trans-Dodec-2-enoyl-CoA + H2O | cytosol | 4.2.1.17, 4.2.1.74 | b2341_missing or DKZ20_09650 | -
HACD6: 3-hydroxyacyl-CoA dehydrogenase (3-oxotetradecanoyl-CoA) | 3-Oxotetradecanoyl-CoA + H+ + Nicotinamide adenine dinucleotide - reduced <=> (S)-3-Hydroxytetradecanoyl-CoA + Nicotinamide adenine dinucleotide | cytosol | 1.1.1.211, 1.1.1.35 | DKZ20_09650 or b2341_missing | -
HACD7: 3-hydroxyacyl-CoA dehydrogenase (3-oxohexadecanoyl-CoA) | 3-Oxohexadecanoyl-CoA + H+ + Nicotinamide adenine dinucleotide - reduced <=> (S)-3-Hydroxyhexadecanoyl-CoA + Nicotinamide adenine dinucleotide | cytosol | 1.1.1.211, 1.1.1.35 | b2341_missing or DKZ20_09650 | -
HACD8: 3-hydroxyacyl-CoA dehydrogenase (3-oxooctadecanoyl-CoA), peroxisomal | 3-Oxooctadecanoyl-CoA + H+ + Nicotinamide adenine dinucleotide - reduced <=> (S)-3-Hydroxyoctadecanoyl-CoA + Nicotinamide adenine dinucleotide | cytosol | 1.1.1.35 | DKZ20_09650 or b2341_missing | -

Genes: b2342_missing, DKZ20_06295, b3845_missing, DKZ20_09905, LLMG_RS08940_missing, DKZ20_09910, DKZ20_09900, DKZ20_06725, LLMG_RS10805_missing, b3255_missing, lp_0592_missing, lp_0362_missing, lp_0589_missing, lp_0590_missing, lp_0591_missing, lp_0854_missing, lp_1676_missing, DKZ20_09890, b1094_missing, DKZ20_09865, DKZ20_09650, b2341_missing, b2323_missing, DKZ20_09885, lp_0588_missing, DKZ20_09875